One subsystem of 1423749.3 (emmamglass/ProbioticsAndWomensHealth), a genome-scale metabolic model of Limosilactobacillus gastricus DSM 16045: 6 reactions and 1 gene.
The model file names no subsystems; reactions are grouped by the subsystem or pathway that their identifiers have in BiGG, VMH, KEGG or MetaCyc, so a group may be only a fragment of its pathway.
Gene identifiers with a prefix, such as lff:LBFF_1043, appear to be sequence matches in KEGG and can belong to other species.

- 2-(2'-Methylthio)ethylmalate <-> 3-(2'-Methylthio)ethylmalate in the cytosol. 2-(2'-methylthio)ethylmalate hydroxymutase (EC 5.4.4.-), encoded by lff:LBFF_1043.
- 2-(7'-Methylthio)heptylmalate <-> 3-(7'-Methylthio)heptylmalate in the cytosol. 2-(3'-methylthio)heptylmalate hydroxymutase (EC 5.4.4.-), encoded by lff:LBFF_1043.
- 2-(4'-Methylthio)butylmalate <-> 3-(4'-Methylthio)butylmalate in the cytosol. 2-(3'-methylthio)butylmalate hydroxymutase (EC 5.4.4.-), encoded by lff:LBFF_1043.
- 2-(5'-Methylthio)pentylmalate <-> 3-(5'-Methylthio)pentylmalate in the cytosol. 2-(3'-methylthio)pentylmalate hydroxymutase (EC 5.4.4.-), encoded by lff:LBFF_1043.
- 2-(6'-Methylthio)hexylmalate <-> 3-(6'-Methylthio)hexylmalate in the cytosol. 2-(3'-methylthio)hexylmalate hydroxymutase (EC 5.4.4.-), encoded by lff:LBFF_1043.
- 2-(3'-Methylthio)propylmalate <-> 3-(3'-Methylthio)propylmalate in the cytosol. 2-(3'-methylthio)propylmalate hydroxymutase (EC 5.4.4.-), encoded by lff:LBFF_1043.

Subsystem: Glucosinolate biosynthesis